Pathway: Biosynthesis of amino acids - Schleiferilactobacillus harbinensis
KEGG pathway lhb01230
Organism: Schleiferilactobacillus harbinensis (Prokaryotes > Bacteria > Bacilli > Schleiferilactobacillus)
Genes are placed on KEGG's reference pathway by orthology. The organism may not use every step.
Class: Pathway map

[Glycolysis, core module involving three-carbon compounds (module M00002, complete in this genome)]
1) Glycerone phosphate <=> D-Glyceraldehyde 3-phosphate. D-Glyceraldehyde 3-phosphate <=> Glycerone phosphate (R01015, EC 5.3.1.1). Catalysed by triosephosphate isomerase (TIM): D1010_05315.
2) D-Glyceraldehyde 3-phosphate <=> 3-Phospho-D-glyceroyl phosphate. D-Glyceraldehyde 3-phosphate + Orthophosphate + NAD+ <=> 3-Phospho-D-glyceroyl phosphate + NADH + H+ (R01061, EC 1.2.1.12). Catalysed by glyceraldehyde 3-phosphate dehydrogenase (phosphorylating): gap (D1010_05305), gap (D1010_16335).
3) 3-Phospho-D-glyceroyl phosphate <=> 3-Phospho-D-glycerate. ATP + 3-Phospho-D-glycerate <=> ADP + 3-Phospho-D-glyceroyl phosphate (R01512, EC 2.7.2.3). Catalysed by phosphoglycerate kinase: pgk (D1010_05310).
4) 3-Phospho-D-glycerate <=> 2-Phospho-D-glycerate. 2-Phospho-D-glycerate <=> 3-Phospho-D-glycerate (R01518, EC 5.4.2.11). Catalysed by 2,3-bisphosphoglycerate-dependent phosphoglycerate mutase: D1010_11615, D1010_12845, D1010_16140.
5) 2-Phospho-D-glycerate <=> Phosphoenolpyruvate. 2-Phospho-D-glycerate <=> Phosphoenolpyruvate + H2O (R00658, EC 4.2.1.11). Catalysed by enolase 1/2/3: eno (D1010_05320), D1010_14510.
6) Phosphoenolpyruvate => Pyruvate. ATP + Pyruvate <=> ADP + Phosphoenolpyruvate (R00200, EC 2.7.1.40). Catalysed by pyruvate kinase: pyk (D1010_08305), D1010_08880, pyk (D1010_13905).

[Proline biosynthesis, glutamate => proline (module M00015, complete in this genome)]
1) L-Glutamate => L-Glutamyl 5-phosphate. ATP + L-Glutamate <=> ADP + L-Glutamyl 5-phosphate (R00239, EC 2.7.2.11). Catalysed by glutamate 5-kinase: proB (D1010_15825).
2) L-Glutamyl 5-phosphate => L-Glutamate 5-semialdehyde. L-Glutamate 5-semialdehyde + Orthophosphate + NADP+ <=> L-Glutamyl 5-phosphate + NADPH + H+ (R03313, EC 1.2.1.41). Catalysed by glutamate-5-semialdehyde dehydrogenase: D1010_15830.
3) L-Glutamate 5-semialdehyde => (S)-1-Pyrroline-5-carboxylate. L-Glutamate 5-semialdehyde <=> (S)-1-Pyrroline-5-carboxylate + H2O (R03314). Non-enzymatic.
4) (S)-1-Pyrroline-5-carboxylate => L-Proline. L-Proline + NADP+ <=> (S)-1-Pyrroline-5-carboxylate + NADPH + H+ (R01251, EC 1.5.1.2). Catalysed by pyrroline-5-carboxylate reductase: proC (D1010_11915).

[Pentose phosphate pathway, archaea, fructose-6P => ribose-5P (module M00580, complete in this genome)]
1) D-Fructose 6-phosphate <=> D-arabino-Hex-3-ulose 6-phosphate. D-arabino-Hex-3-ulose 6-phosphate <=> D-Fructose 6-phosphate (R05339, EC 5.3.1.27). Catalysed by 6-phospho-3-hexuloisomerase: hxlB (D1010_15410).
2) D-arabino-Hex-3-ulose 6-phosphate <=> D-Ribulose 5-phosphate. D-Ribulose 5-phosphate + Formaldehyde <=> D-arabino-Hex-3-ulose 6-phosphate (R05338, EC 4.1.2.43). Catalysed by 3-hexulose-6-phosphate synthase: D1010_15415.
3) D-Ribulose 5-phosphate <=> D-Ribose 5-phosphate. D-Ribose 5-phosphate <=> D-Ribulose 5-phosphate (R01056, EC 5.3.1.6). Catalysed by ribose 5-phosphate isomerase A: D1010_01030, rpiA (D1010_12810).

[Methionine biosynthesis, aspartate => homoserine => methionine (module M00017, partly present)]
1) L-Aspartate => 4-Phospho-L-aspartate. ATP + L-Aspartate <=> ADP + 4-Phospho-L-aspartate (R00480, EC 2.7.2.4). Catalysed by aspartate kinase: D1010_13740.
2) 4-Phospho-L-aspartate => L-Aspartate 4-semialdehyde. Reaction R02291. No gene is listed for this step.
3) L-Aspartate 4-semialdehyde => L-Homoserine. L-Homoserine + NAD+ <=> L-Aspartate 4-semialdehyde + NADH + H+ (R01773, EC 1.1.1.3). Catalysed by homoserine dehydrogenase: D1010_13730. Alternatively: L-Homoserine + NADP+ <=> L-Aspartate 4-semialdehyde + NADPH + H+ (R01775, EC 1.1.1.3). Catalysed by homoserine dehydrogenase: D1010_13730.
4) L-Homoserine => O-Succinyl-L-homoserine. Succinyl-CoA + L-Homoserine <=> CoA + O-Succinyl-L-homoserine (R01777, EC 2.3.1.46). Catalysed by homoserine O-succinyltransferase/O-acetyltransferase: D1010_13735.
5) O-Succinyl-L-homoserine => L-Cystathionine. Reaction R03260. No gene is listed for this step.
6) From the product of step 3: L-Homoserine => O-Phospho-L-homoserine. Reaction R01771. No gene is listed for this step.
7) O-Phospho-L-homoserine => L-Cystathionine. Reaction R13363. No gene is listed for this step.
8) L-Cystathionine => L-Homocysteine. L-Cystathionine + H2O <=> L-Homocysteine + Ammonia + Pyruvate (R01286, EC 4.4.1.13). Catalysed by cysteine-S-conjugate beta-lyase: D1010_15230; cysteine-S-conjugate beta-lyase: D1010_04335, D1010_12430, D1010_15225.
9) L-Homocysteine => L-Methionine. Reaction R00946 or R04405. No gene is listed for this step.

[Pentose phosphate pathway, non-oxidative phase, fructose-6P => ribose-5P (module M00007, partly present)]
1) D-Fructose 6-phosphate + D-Glyceraldehyde 3-phosphate <=> D-Erythrose 4-phosphate + D-Xylulose 5-phosphate (R01067, EC 2.2.1.1). Catalysed by transketolase: D1010_16850, D1010_16855.
2) D-Erythrose 4-phosphate + D-Fructose 6-phosphate <=> Sedoheptulose 7-phosphate + D-Glyceraldehyde 3-phosphate. Reaction R08575. No gene is listed for this step.
3) Sedoheptulose 7-phosphate + D-Glyceraldehyde 3-phosphate <=> D-Ribose 5-phosphate + D-Xylulose 5-phosphate (R01641, EC 2.2.1.1). Catalysed by transketolase: D1010_16850, D1010_16855.
4) D-Xylulose 5-phosphate <=> D-Ribulose 5-phosphate. D-Ribulose 5-phosphate <=> D-Xylulose 5-phosphate (R01529, EC 5.1.3.1). Catalysed by ribulose-phosphate 3-epimerase: D1010_10660.
5) D-Ribulose 5-phosphate <=> D-Ribose 5-phosphate. Reaction R01056 (D1010_01030, rpiA), as in step 3 of module M00580.

[Cysteine biosynthesis, methionine => cysteine (module M00609, partly present)]
1) L-Methionine => S-Adenosyl-L-methionine. Orthophosphate + Diphosphate + S-Adenosyl-L-methionine <=> ATP + L-Methionine + H2O (R00177, EC 2.5.1.6). Catalysed by S-adenosylmethionine synthetase: D1010_06810.
2) S-Adenosyl-L-methionine => S-Adenosyl-L-homocysteine. Reaction R10404. No gene is listed for this step.
3) S-Adenosyl-L-homocysteine => S-Ribosyl-L-homocysteine. S-Adenosyl-L-homocysteine + H2O <=> S-Ribosyl-L-homocysteine + Adenine (R00194, EC 3.2.2.9). Catalysed by adenosylhomocysteine nucleosidase: D1010_08030.
4) S-Ribosyl-L-homocysteine => L-Homocysteine. S-Ribosyl-L-homocysteine <=> (S)-4,5-Dihydroxypentane-2,3-dione + L-Homocysteine (R01291, EC 4.4.1.21). Catalysed by S-ribosylhomocysteine lyase: D1010_02600.
5) L-Homocysteine => L-Cystathionine. Reaction R10305. No gene is listed for this step.
6) L-Cystathionine => L-Cysteine. Reaction R01001. No gene is listed for this step.

[Further reactions]
* Pyruvate => (S)-2-Acetolactate. (S)-2-Acetolactate + CO2 <=> 2 Pyruvate (R00226, EC 2.2.1.6). Catalysed by acetolactate synthase I/II/III large subunit: alsS (D1010_01925), D1010_17045.
* 3-Methyl-2-oxobutanoic acid <=> L-Valine. L-Valine + 2-Oxoglutarate <=> 3-Methyl-2-oxobutanoic acid + L-Glutamate (R01214, EC 2.6.1.42). Catalysed by branched-chain amino acid aminotransferase: D1010_00605.
* 2-Oxobutanoate => (S)-2-Aceto-2-hydroxybutanoate. Pyruvate + 2-Oxobutanoate <=> (S)-2-Aceto-2-hydroxybutanoate + CO2 (R08648, EC 2.2.1.6). Catalysed by acetolactate synthase I/II/III large subunit: alsS, D1010_17045.
* (S)-3-Methyl-2-oxopentanoic acid <=> L-Isoleucine. L-Isoleucine + 2-Oxoglutarate <=> (S)-3-Methyl-2-oxopentanoic acid + L-Glutamate (R02199, EC 2.6.1.42). Catalysed by branched-chain amino acid aminotransferase: D1010_00605.
* N-Acetyl-L-2-amino-6-oxopimelate => N6-Acetyl-LL-2,6-diaminoheptanedioate. N6-Acetyl-LL-2,6-diaminoheptanedioate + 2-Oxoglutarate <=> N-Acetyl-L-2-amino-6-oxopimelate + L-Glutamate (R04467, EC 2.6.1.-). Catalysed by aminotransferase: D1010_09100.
* N-Succinyl-LL-2,6-diaminoheptanedioate => LL-2,6-Diaminoheptanedioate. N-Succinyl-LL-2,6-diaminoheptanedioate + H2O <=> Succinate + LL-2,6-Diaminoheptanedioate (R02734, EC 3.5.1.18). Catalysed by succinyl-diaminopimelate desuccinylase: D1010_01825, D1010_05510, D1010_13635, D1010_14420, D1010_14610.
* Shikimate => Shikimate 3-phosphate. ATP + Shikimate <=> ADP + Shikimate 3-phosphate (R02412, EC 2.7.1.71). Catalysed by shikimate kinase: D1010_09160.
* Shikimate 3-phosphate => 5-O-(1-Carboxyvinyl)-3-phosphoshikimate. Phosphoenolpyruvate + Shikimate 3-phosphate <=> Orthophosphate + 5-O-(1-Carboxyvinyl)-3-phosphoshikimate (R03460, EC 2.5.1.19). Catalysed by 3-phosphoshikimate 1-carboxyvinyltransferase: D1010_09165.
* 5-O-(1-Carboxyvinyl)-3-phosphoshikimate => Chorismate. 5-O-(1-Carboxyvinyl)-3-phosphoshikimate <=> Chorismate + Orthophosphate (R01714, EC 4.2.3.5). Catalysed by chorismate synthase: aroC (D1010_09170).
* Indoleglycerol phosphate => L-Tryptophan. L-Serine + Indoleglycerol phosphate <=> L-Tryptophan + D-Glyceraldehyde 3-phosphate + H2O (R02722, EC 4.2.1.20). Catalysed by tryptophan synthase alpha chain: trpA (D1010_04805), D1010_17010; tryptophan synthase beta chain: trpB (D1010_04800).
* D-Fructose 6-phosphate <=> D-Fructose 1,6-bisphosphate. ATP + D-Fructose 6-phosphate <=> ADP + D-Fructose 1,6-bisphosphate (R00756, EC 2.7.1.11). Catalysed by 6-phosphofructokinase 1: pfkA (D1010_08300).
* Chorismate <=> Prephenate (R01715, EC 5.4.99.5). Catalysed by chorismate mutase: D1010_03550.
* D-Ribose 5-phosphate => 5-Phospho-alpha-D-ribose 1-diphosphate. ATP + D-Ribose 5-phosphate <=> AMP + 5-Phospho-alpha-D-ribose 1-diphosphate (R01049, EC 2.7.6.1). Catalysed by ribose-phosphate pyrophosphokinase: D1010_03670, prs (D1010_14065).
* L-Histidinol phosphate => L-Histidinol. L-Histidinol phosphate + H2O <=> L-Histidinol + Orthophosphate (R03013, EC 3.1.3.15). Catalysed by histidinol-phosphatase (PHP family): D1010_09150.
* L-Aspartate => L-Asparagine. ATP + L-Aspartate + Ammonia <=> AMP + Diphosphate + L-Asparagine (R00483, EC 6.3.1.1). Catalysed by aspartate--ammonia ligase: D1010_12435.
* L-Aspartate => L-Asparagine. ATP + L-Aspartate + L-Glutamine + H2O <=> AMP + Diphosphate + L-Asparagine + L-Glutamate (R00578, EC 6.3.5.4). Catalysed by asparagine synthase (glutamine-hydrolysing): asnB (D1010_13260).
* L-Glutamate => L-Glutamine. ATP + L-Glutamate + Ammonia <=> ADP + Orthophosphate + L-Glutamine (R00253, EC 6.3.1.2). Catalysed by glutamine synthetase: glnA (D1010_10845).
* Glycine <=> L-Serine. 5,10-Methylenetetrahydrofolate + Glycine + H2O <=> Tetrahydrofolate + L-Serine (R00945, EC 2.1.2.1). Catalysed by glycine hydroxymethyltransferase: D1010_07650.
* L-Serine => Pyruvate. L-Serine <=> Pyruvate + Ammonia (R00220, EC 4.3.1.17). Catalysed by L-serine dehydratase: sdaAB (D1010_00420), sdaAA (D1010_00425).
* (S)-1-Pyrroline-5-carboxylate => L-Proline. L-Proline + NAD+ <=> (S)-1-Pyrroline-5-carboxylate + NADH + H+ (R01248, EC 1.5.1.2). Catalysed by pyrroline-5-carboxylate reductase: proC.
* L-Leucine <=> 4-Methyl-2-oxopentanoate. L-Leucine + 2-Oxoglutarate <=> 4-Methyl-2-oxopentanoate + L-Glutamate (R01090, EC 2.6.1.42). Catalysed by branched-chain amino acid aminotransferase: D1010_00605.

[Modules complete in this genome]
* Glycolysis, core module involving three-carbon compounds (M00002)
* PRPP biosynthesis, ribose-5P => PRPP (M00005)
* Proline biosynthesis, glutamate => proline (M00015)
* Pentose phosphate pathway, archaea, fructose-6P => ribose-5P (M00580)
